De Novo Triacylglycerol Biosynthesis TG(14:0/18:3(9Z,12Z,15Z)/20:3(8Z,11Z,14Z)) (SMP0072903, PW073919)

Organism: Bos taurus
Category: Metabolite Pathway / Metabolic
Propagated by homology from SMP0032430

Steps:
1. NADH + Dihydroxyacetone phosphate + Hydrogen Ion => NAD + Glycerol 3-phosphate; enzyme: Glycerol-3-phosphate dehydrogenase [NAD(+)], cytoplasmic (GPD1)
2. Tetradecanoyl-CoA + Glycerol 3-phosphate => Coenzyme A + LPA(14:0/0:0); enzyme: Dihydroxyacetone phosphate acyltransferase (GNPAT)
3. Transport: LPA(14:0/0:0) [Mitochondrial Outer Membrane] => LPA(14:0/0:0) [Endoplasmic Reticulum Membrane]
4. alpha-Linolenoyl-CoA + LPA(14:0/0:0) => Coenzyme A + PA(14:0/18:3(9Z,12Z,15Z)); enzyme: 1-acyl-sn-glycerol-3-phosphate acyltransferase alpha (AGPAT1)
5. Water + PA(14:0/18:3(9Z,12Z,15Z)) => DG(14:0/18:3(9Z,12Z,15Z)/0:0) + Phosphate; enzyme: Lipin 1 (LPIN1)
6. DG(14:0/18:3(9Z,12Z,15Z)/0:0) + Dihomo-gamma-Linolenoyl-CoA => Coenzyme A + TG(14:0/18:3(9Z,12Z,15Z)/20:3(8Z,11Z,14Z)); enzyme: Diacylglycerol O-acyltransferase 1 (DGAT1)

Linked pathways:
Glycolysis via Dihydroxyacetone phosphate

Proteins:
Glycerol-3-phosphate dehydrogenase [NAD(+)], cytoplasmic (GPD1, Q5EA88); Dihydroxyacetone phosphate acyltransferase (GNPAT, A4IF87); Lipin 1 (LPIN1, E1BPE8); Diacylglycerol O-acyltransferase 1 (DGAT1, Q8MK44); 1-acyl-sn-glycerol-3-phosphate acyltransferase alpha (AGPAT1, Q95JH2)

Metabolites:
Coenzyme A; DG(14:0/18:3(9Z,12Z,15Z)/0:0); Dihomo-gamma-Linolenoyl-CoA; Dihydroxyacetone phosphate; Glycerol 3-phosphate; Hydrogen Ion; LPA(14:0/0:0); NAD; NADH; PA(14:0/18:3(9Z,12Z,15Z)); Phosphate; TG(14:0/18:3(9Z,12Z,15Z)/20:3(8Z,11Z,14Z)); Tetradecanoyl-CoA; Water; alpha-Linolenoyl-CoA

Summary:
A triglyceride (TG, triacylglycerol, TAG, or triacylglyceride) is an ester derived from glycerol and three fatty acids. Triglycerides are the main constituents of body fat in humans and other animals, as well as vegetable fat. They are also present in the blood to enable the bidirectional transference of adipose fat and blood glucose from the liver, and are a major component of human skin oils (Wikipedia). De novo biosynthesis of triglycerides is also known as the phosphatidic acid pathway, and it is mainly associated with the liver and adipose tissue. All membrane-localized enzymes are coloured dark green in the image. First, dihydroxyacetone phosphate (or glycerone phosphate) from glycolysis is used by the cytosolic enzyme glycerol-3-phosphate dehydrogenase [NAD(+)] to synthesize sn-glycerol 3-phosphate. Second, the mitochondrial outer membrane enzyme glycerol-3-phosphate acyltransferase esterifies an acyl-group to the sn-1 position of sn-glycerol 3-phosphate to form 1-acyl-sn-glycerol 3-phosphate (lysophosphatidic acid or LPA). The next three steps are localized to the endoplasmic reticulum membrane. The enzyme 1-acyl-sn-glycerol-3-phosphate acyltransferase converts LPA into phosphatidic acid (1,2-diacyl-sn-glycerol 3-phosphate) by esterifying an acyl-group to the sn-2 position of the glycerol backbone. Next, magnesium-dependent phosphatidate phosphatase catalyzes the conversion of phosphatidic acid into diacylglycerol. Last, the enzyme diacylglycerol O-acyltransferase synthesizes triacylglycerol from diacylglycerol and a fatty acyl-CoA.

References:
PMID 8944226, PMID 16305752, PMID 11860120, PMID 19393038, PMID 11827942, PMID 12077321